Folate biosynthesis in Methylococcus capsulatus str. Bath
Subsystem of Methylococcus_capsulatus_Bath-GEM_v1.0 (Riemer1818/cattlelyst_models_2021), a genome-scale metabolic model of Methylococcus capsulatus str. Bath. It holds 6 reactions and 4 genes.
The model file names no subsystems; reactions are grouped by the subsystem or pathway that their identifiers have in BiGG, VMH, KEGG or MetaCyc, so a group may be only a fragment of its pathway.

1. 6-carboxy-5,6,7,8-tetrahydropterin synthase
   7,8-dihydroneopterin 3'-triphosphate(4-) + H2O => 6-carboxy-5,6,7,8-tetrahydropterin + acetaldehyde + H(+) + triphosphate(4-)  (cytosol)
   Genes: MCA_RS12395 [MCA2527]

2. Dihydrofolate:NAD+ oxidoreductase, EC 1.5.1.3
   folate + H(+) + NADH(2-) => dihydrofolate(2-) + NAD(+)  (cytosol)
   Genes: MCA_RS13370 [MCA2729]

3. Dihydroneopterin aldolase
   7,8-dihydroneopterin => 2-amino-6-(hydroxymethyl)-7,8-dihydropteridin-4-ol + glycolaldehyde  (cytosol)
   Genes: folB [MCA2988]

4. Dihydropteroate synthase
   2-amino-6-(hydroxymethyl)-7,8-dihydropteridin-4-ol + 4-aminobenzoate => 7,8-dihydropteroate + H2O  (cytosol)
   Genes: folP [MCA2317]

5. 5,6,7,8-Tetrahydrofolate:NAD+ oxidoreductase, EC 1.5.1.3
   folate + 2 H(+) + 2 NADH(2-) => 2 NAD(+) + (6S)-5,6,7,8-tetrahydrofolate  (cytosol)
   Genes: MCA_RS13370 [MCA2729]

6. 5,6,7,8-Tetrahydrofolate:NADP+ oxidoreductase, EC 1.5.1.3
   folate + 2 H(+) + 2 NADPH => 2 NADP(+) + (6S)-5,6,7,8-tetrahydrofolate  (cytosol)
   Genes: MCA_RS13370 [MCA2729]